12842 (SBRG/Pseudomonas_putida_GEMs): Alternate Carbon and Nitrogen source, Amines and Polyamines Metabolism
Organism: an organism or community that the file does not name
26 reactions and 30 genes.
The model file names no subsystems; reactions are grouped by the subsystem or pathway that their identifiers have in BiGG, VMH, KEGG or MetaCyc, so a group may be only a fragment of its pathway.

reaction | equation | compartment | EC | gene rule | PMID
BETALDHy: betaine aldehyde dehydrogenase | Betaine aldehyde + H2O + NADP+ -> Glycine betaine + 2 H+ + NADPH | cytosol | 1.2.1.8 | PP_5063 | -
GBDM: Glycine betaine demethylase | Glycine betaine + H2O + O2 -> N,N-Dimethylglycine + Formaldehyde + Hydrogen peroxide | cytosol | - | dgcA [PP_0310] and dgcB [PP_0311] | -
DMGDH2: dimethylglycine dehydrogenase | N,N-Dimethylglycine + H2O + NAD+ <-> Formaldehyde + H+ + NADH + Sarcosine | cytosol | 1.5.99.2 | gbcA [PP_0315] and gbcB [PP_0316] | -
CHOLSH: choline sulphatase | Choline sulfate + H2O -> Choline + H+ + Sulfate | cytosol | 3.1.6.6 | PP_0077 | -
CREAT: Creatinase | Creatine cytosol + H2O -> Sarcosine + Urea | cytosol | 3.5.3.3 | PP_3667 | -
CRTNIH: Creatinine iminohydrolase | Creatinine + H2O + H+ -> N Methylhydantoin + Ammonium | cytosol | 3.5.4.21 | codA [PP_3189] | -
NMTHDA: N methylhydantoinase ATP hydrolysing | ATP + 2 H2O + N Methylhydantoin -> N Carbamoylsarcosine + ADP + 2 H+ + Phosphate | cytosol | 3.5.2.14 | oplA [PP_3515] and oplB [PP_3514] | -
DGBUTNH: 1 4 diguanidinobutane amidinohydrolase | 1 4 Diguanidinobutane + H2O -> Agmatine + Urea | cytosol | 3.5.3.20 | - | -
GACH: guanidinoacetase | Guanidinoacetate + H2O -> Glycine + Urea | cytosol | 3.5.3.2 | - | -
GPTNH: guanidinovalerate amidinohydrolase | Delta Guanidinovaleric acid + H2O -> 5-Aminopentanoate + Urea | cytosol | - | - | -
PTRCTA2: Putrescine Transaminase pyruvate | Putrescine + Pyruvate -> 4-Aminobutanal + L-Alanine | cytosol | 2.6.1.29 | PP_5182 | -
CRNDH: carnitine 3 dehydrogenase | L-Carnitine + NAD+ -> 3 dehydrocarnitine + H+ + NADH | cytosol | - | lcdH [PP_0302] | -
OCOAT4: 3 oxoacid CoA transferase Succinyl CoA dehydrocarnitine | 3 dehydrocarnitine + Succinyl-CoA -> 3 dehydrocarnitine coenzyme A + Succinate | cytosol | 2.8.3.5 | PP_3122 and PP_3123 | -
GLYBACT1r: Glycine betaine CoA C acetyltransferase | CoA + 3 dehydrocarnitine coenzyme A <-> Acetyl-CoA + Glycine betaine coenzyme A | cytosol | 2.3.1.9 | PP_2051 or PP_4636 | -
GLYBCOAT: Glycine betaine CoA thioesterase | Glycine betaine coenzyme A + H2O -> CoA + Glycine betaine + H+ | cytosol | - | PP_0301 | -
GG15DAPAH: gamma glutamyl delta amino valeric acid hydrolase | Gamma glutamyl gamma delta Aminovalerate acid + H2O -> 5-Aminopentanoate + L-Glutamate | cytosol | - | PP_3598 or PP_1842 | -
GG15DAPS: gamma glutamyl cadaverine synthase | 1,5-Diaminopentane + ATP + L-Glutamate -> ADP + Gamma glutamyl cadaverine synthase + H+ + Phosphate | cytosol | - | PP_3148 or PP_5184 or PP_4399 or PP_2178 or PP_5299 or PP_4547 | -
GG15DAPO: gamma glutamyl cadaverine oxidase | Gamma glutamyl cadaverine synthase + H2O + O2 -> Gamma glutamyl delta Aminopentanal + Hydrogen peroxide + Ammonium | cytosol | - | PP_2448 or PP_4548 or PP_5273 or PP_4020 | -
GG15DAPDxr: gamma glutamyl delta aminovalerate dehydrogenase | Gamma glutamyl delta Aminopentanal + H2O + NAD+ <-> Gamma glutamyl gamma delta Aminovalerate acid + 2 H+ + NADH | cytosol | - | PP_5278 | -
GGDAPS: gamma glutamyl diaminopropane synthase | 1 3 Diaminopropane + ATP + L-Glutamate -> ADP + Gamma glutamyl diaminopropane + H+ + Phosphate | cytosol | - | PP_4547 or PP_3148 or PP_5184 or PP_5299 or PP_2178 or PP_4399 | -
GGDAPO: gamma glutamyl diaminopropane oxidase | Gamma glutamyl diaminopropane + H2O + O2 -> Gamma glutamyl beta Aminopropion aldehyde + Hydrogen peroxide + Ammonium | cytosol | - | PP_4548 | -
GGDAPDxr: gamma glutamyl beta aminopropionate dehydrogenase | Gamma glutamyl beta Aminopropion aldehyde + H2O + NAD+ <-> gamma glutamyl gamma beta Aminopropionate + 2 H+ + NADH | cytosol | - | PP_5278 | -
GGDAPAH: gamma glutamyl beta aminopropionic acid hydrolase | gamma glutamyl gamma beta Aminopropionate + H2O -> Beta-Alanine + L-Glutamate | cytosol | - | PP_3598 or PP_1842 | -
GGSPMDS: gamma glutamyl spermidine synthase | ATP + L-Glutamate + Spermidine -> ADP + Gamma glutamyl spermidine + H+ + Phosphate | cytosol | - | PP_3148 | -
GGSPMDO: gamma glutamyl spermidine oxidase | Gamma glutamyl spermidine + H2O + O2 -> 1 3 Diaminopropane + Gamma-glutamyl-gamma-butyraldehyde + Hydrogen peroxide | cytosol | - | PP_4020 or PP_4548 or PP_2448 or PP_5273 | -
GGGABADxr: gamma glutamyl gamma aminobutyric acid dehydrogenase | Gamma-glutamyl-gamma-butyraldehyde + H2O + NAD+ <-> Gamma-glutamyl-gamma aminobutyric acid + 2 H+ + NADH | cytosol | - | PP_5278 | -